Transport [c, e] in Saccharomyces cerevisiae S288C
Subsystem of Model Exported from COBRA Toolbox (hongzhonglu/yeast_GEM_multi_omics_analysis), a genome-scale metabolic model of Saccharomyces cerevisiae S288C. It holds 215 reactions and 92 genes.

reaction | equation | compartment | EC | gene rule | PMID
ATPase, cytosolic | ATP + H2O -> ADP + H+ + phosphate | cytoplasm | - | (PMP1 [YCR024C-A] and PMP2 [YEL017C-A] and PMA1 [YGL008C]) or (PMP1 [YCR024C-A] and PMP2 [YEL017C-A] and PMA2 [YPL036W]) or YND1 [YER005W] | -
(R,R)-butanediol transport | (R,R)-2,3-butanediol (s_0035) <-> (R,R)-2,3-butanediol (s_0036) | cytoplasm | - | - | -
2-methylbutyl transport | 2-methylbutyl acetate (s_0172) -> 2-methylbutyl acetate (s_0173) | cytoplasm | - | - | -
5-formyltetrahydrofolic acid transport | 5-formyltetrahydrofolic acid (s_0320) <-> 5-formyltetrahydrofolic acid (s_0319) | cytoplasm | - | - | -
acetic ester transport | ethyl acetate (s_0685) -> ethyl acetate (s_0686) | cytoplasm | - | - | -
adenine transport | adenine (s_0384) + H+ (s_0796) -> adenine (s_0383) + H+ (s_0794) | cytoplasm | - | FCY2 [YER056C] or FCY21 [YER060W] or FCY22 [YER060W-A] | -
ammonia transport | ammonium (s_0420) <-> ammonium (s_0419) | cytoplasm | - | ATO3 [YDR384C] or MEP1 [YGR121C] or MEP2 [YNL142W] or MEP3 [YPR138C] | -
choline transport | choline (s_0513) + H+ (s_0796) -> choline (s_0512) + H+ (s_0794) | cytoplasm | - | HNM1 [YGL077C] | -
cytosine transport | cytosine (s_0546) + H+ (s_0796) -> cytosine (s_0545) + H+ (s_0794) | cytoplasm | - | FCY2 [YER056C] or FCY21 [YER060W] or FCY22 [YER060W-A] or TPN1 [YGL186C] | -
D-fructose transport | D-fructose (s_0554) -> D-fructose (s_0553) | cytoplasm | - | HXT15 [YDL245C] or HXT7 [YDR342C] or HXT6 [YDR343C] or HXT3 [YDR345C] or HXT13 [YEL069C] or HXT10 [YFL011W] or HXT4 [YHR092C] or HXT1 [YHR094C] or HXT5 [YHR096C] or HXT8 [YJL214W] or HXT9 [YJL219W] or HXT16 [YJR158W] or HXT2 [YMR011W] or HXT17 [YNR072W] or HXT11 [YOL156W] | -
D-mannose transport | D-mannose (s_0572) + H+ (s_0796) -> D-mannose (s_0571) + H+ (s_0794) | cytoplasm | - | HXT15 [YDL245C] or HXT7 [YDR342C] or HXT1 [YHR094C] or HXT6 [YDR343C] or HXT3 [YDR345C] or HXT13 [YEL069C] or HXT10 [YFL011W] or HXT5 [YHR096C] or HXT8 [YJL214W] or HXT9 [YJL219W] or HXT16 [YJR158W] or HXT17 [YNR072W] or HXT11 [YOL156W] | -
ethanolamine transport | ethanolamine (s_0684) <-> ethanolamine (s_0683) | cytoplasm | - | HNM1 [YGL077C] | -
folic acid transport | folate (s_0720) <-> folate (s_0719) | cytoplasm | - | - | -
glucose transport | D-glucose (s_0565) -> D-glucose (s_0563) | cytoplasm | - | HXT15 [YDL245C] or MPH2 [YDL247W] or HXT7 [YDR342C] or HXT6 [YDR343C] or HXT3 [YDR345C] or STL1 [YDR536W] or HXT13 [YEL069C] or HXT10 [YFL011W] or HXT4 [YHR092C] or HXT1 [YHR094C] or HXT5 [YHR096C] or HXT8 [YJL214W] or HXT9 [YJL219W] or HXT16 [YJR158W] or MPH3 [YJR160C] or GAL2 [YLR081W] or HXT2 [YMR011W] or HXT17 [YNR072W] or HXT11 [YOL156W] or CIN10 [YDR387C] | -
glutathione transport | glutathione (s_0751) -> glutathione (s_0750) | cytoplasm | - | OPT1 [YJL212C] | -
glycerol transport | glycerol (s_0766) + H+ (s_0796) -> glycerol (s_0765) + H+ (s_0794) | cytoplasm | - | STL1 [YDR536W] or GUP1 [YGL084C] or GUP2 [YPL189W] | -
glycine transport | H+ (s_0796) + L-glycine (s_1004) <-> H+ (s_0794) + L-glycine (s_1003) | cytoplasm | - | AGP1 [YCL025C] or GAP1 [YKR039W] or TAT2 [YOL020W] or PUT4 [YOR348C] or DIP5 [YPL265W] | -
guanine transport | guanine (s_0788) + H+ (s_0796) <-> guanine (s_0787) + H+ (s_0794) | cytoplasm | - | FCY2 [YER056C] or FCY21 [YER060W] or FCY22 [YER060W-A] | -
inositol transport | H+ (s_0796) + myo-inositol (s_1154) -> H+ (s_0794) + myo-inositol (s_1153) | cytoplasm | - | ITR1 [YDR497C] or ITR2 [YOL103W] | -
iron (II) transport | iron(2+) (s_0925) -> iron(2+) (s_0924) | cytoplasm | - | FET4 [YMR319C] or FET3 [YMR058W] | -
isoamyl acetate transport | isoamyl acetate (s_0927) -> isoamyl acetate (s_0928) | cytoplasm | - | - | -
isobutyl acetate transport | isobutyl acetate (s_0935) -> isobutyl acetate (s_0936) | cytoplasm | - | - | -
L-alanine transport | H+ (s_0796) + L-alanine (s_0956) <-> H+ (s_0794) + L-alanine (s_0955) | cytoplasm | - | AGP1 [YCL025C] or GAP1 [YKR039W] or PUT4 [YOR348C] or DIP5 [YPL265W] | -
L-asparagine transport | H+ (s_0796) + L-asparagine (s_0970) <-> H+ (s_0794) + L-asparagine (s_0969) | cytoplasm | - | AGP1 [YCL025C] or GNP1 [YDR508C] or GAP1 [YKR039W] or DIP5 [YPL265W] | -
L-aspartate transport | H+ (s_0796) + L-aspartate (s_0974) <-> H+ (s_0794) + L-aspartate (s_0973) | cytoplasm | - | AGP3 [YFL055W] or GAP1 [YKR039W] or DIP5 [YPL265W] | -
L-carnitine transport | (R)-carnitine (s_0022) <-> (R)-carnitine (s_0021) | cytoplasm | - | AGP2 [YBR132C] | -
L-cystine transport | H+ (s_0796) + L-cysteine (s_0982) <-> H+ (s_0794) + L-cysteine (s_0981) | cytoplasm | - | BAP2 [YBR068C] or TAT1 [YBR069C] or AGP1 [YCL025C] or BAP3 [YDR046C] or GNP1 [YDR508C] or GAP1 [YKR039W] or TAT2 [YOL020W] | -
L-glutamate transport | H+ (s_0796) + L-glutamate (s_0992) <-> H+ (s_0794) + L-glutamate (s_0991) | cytoplasm | - | AGP1 [YCL025C] or AGP3 [YFL055W] or GAP1 [YKR039W] or DIP5 [YPL265W] | -
L-glutamine transport | H+ (s_0796) + L-glutamine (s_1000) <-> H+ (s_0794) + L-glutamine (s_0999) | cytoplasm | - | AGP1 [YCL025C] or GNP1 [YDR508C] or GAP1 [YKR039W] or DIP5 [YPL265W] | -
L-histidine transport | H+ (s_0796) + L-histidine (s_1007) <-> H+ (s_0794) + L-histidine (s_1006) | cytoplasm | - | TAT1 [YBR069C] or HIP1 [YGR191W] or GAP1 [YKR039W] | -
L-isoleucine transport | H+ (s_0796) + L-isoleucine (s_1017) <-> H+ (s_0794) + L-isoleucine (s_1016) | cytoplasm | - | BAP2 [YBR068C] or TAT1 [YBR069C] or AGP1 [YCL025C] or BAP3 [YDR046C] or GAP1 [YKR039W] | -
L-leucine transport | H+ (s_0796) + L-leucine (s_1022) <-> H+ (s_0794) + L-leucine (s_1021) | cytoplasm | - | BAP2 [YBR068C] or TAT1 [YBR069C] or AGP1 [YCL025C] or BAP3 [YDR046C] or GNP1 [YDR508C] or GAP1 [YKR039W] | -
L-lysine transport | H+ (s_0796) + L-lysine (s_1026) <-> H+ (s_0794) + L-lysine (s_1025) | cytoplasm | - | GAP1 [YKR039W] or LYP1 [YNL268W] | -
L-methionine transport | H+ (s_0796) + L-methionine (s_1030) <-> H+ (s_0794) + L-methionine (s_1029) | cytoplasm | - | BAP2 [YBR068C] or AGP1 [YCL025C] or BAP3 [YDR046C] or GNP1 [YDR508C] or MUP1 [YGR055W] or MUP3 [YHL036W] or GAP1 [YKR039W] | -
L-phenylalanine transport | H+ (s_0796) + L-phenylalanine (s_1033) <-> H+ (s_0794) + L-phenylalanine (s_1032) | cytoplasm | - | BAP2 [YBR068C] or AGP1 [YCL025C] or BAP3 [YDR046C] or GAP1 [YKR039W] or TAT2 [YOL020W] | -
L-serine transport | H+ (s_0796) + L-serine (s_1041) <-> H+ (s_0794) + L-serine (s_1039) | cytoplasm | - | AGP1 [YCL025C] or GNP1 [YDR508C] or AGP3 [YFL055W] or GAP1 [YKR039W] or DIP5 [YPL265W] or TMS1 [YDR105C] | -
L-threonine transport | H+ (s_0796) + L-threonine (s_1046) <-> H+ (s_0794) + L-threonine (s_1045) | cytoplasm | - | AGP1 [YCL025C] or GNP1 [YDR508C] or GAP1 [YKR039W] | -
L-tryptophan transport | H+ (s_0796) + L-tryptophan (s_1049) <-> H+ (s_0794) + L-tryptophan (s_1048) | cytoplasm | - | BAP2 [YBR068C] or TAT1 [YBR069C] or BAP3 [YDR046C] or GAP1 [YKR039W] or TAT2 [YOL020W] | -
L-tyrosine transport | H+ (s_0796) + L-tyrosine (s_1052) <-> H+ (s_0794) + L-tyrosine (s_1051) | cytoplasm | - | BAP2 [YBR068C] or TAT1 [YBR069C] or AGP1 [YCL025C] or BAP3 [YDR046C] or GAP1 [YKR039W] or TAT2 [YOL020W] | -
L-valine transport | H+ (s_0796) + L-valine (s_1057) <-> H+ (s_0794) + L-valine (s_1056) | cytoplasm | - | BAP2 [YBR068C] or TAT1 [YBR069C] or AGP1 [YCL025C] or BAP3 [YDR046C] or GAP1 [YKR039W] | -
nicotinate transport | nicotinate (s_1220) <-> nicotinate (s_1219) | cytoplasm | - | TNA1 [YGR260W] | -
pantothenate transport | (R)-pantothenate (s_0032) + H+ (s_0796) <-> (R)-pantothenate (s_0031) + H+ (s_0794) | cytoplasm | - | FEN2 [YCR028C] | -
phenethyl acetate transport | phenethyl acetate (s_1316) -> phenethyl acetate (s_1317) | cytoplasm | - | - | -
phosphate transport | H+ (s_0796) + phosphate (s_1324) <-> H+ (s_0794) + phosphate (s_1322) | cytoplasm | - | PHO89 [YBR296C] or PHO87 [YCR037C] or PHO90 [YJL198W] or PHO84 [YML123C] or PHO91 [YNR013C] | -
potassium transport | H+ (s_0796) + potassium (s_1374) <-> H+ (s_0794) + potassium (s_1373) | cytoplasm | - | NHX1 [YDR456W] or TRK1 [YJL129C] | -
putrescine transport | H+ (s_0794) + putrescine (s_1390) <-> H+ (s_0796) + putrescine (s_1389) | cytoplasm | - | TPO1 [YLL028W] or TPO4 [YOR273C] | -
S-adenosyl-L-methionine transport | H+ (s_0796) + S-adenosyl-L-methionine (s_1418) -> H+ (s_0794) + S-adenosyl-L-methionine (s_1416) | cytoplasm | - | SAM3 [YPL274W] | -
S-methylmethionine permease | H+ (s_0796) + S-methyl-L-methionine (s_1425) -> H+ (s_0794) + S-methyl-L-methionine (s_1424) | cytoplasm | - | MMP1 [YLL061W] | -
sodium proton antiporter | H+ (s_0796) + sodium (s_1437) <-> H+ (s_0794) + sodium (s_1438) | cytoplasm | - | NHX1 [YDR456W] or NHA1 [YLR138W] | -
spermidine transport | H+ (s_0794) + spermidine (s_1440) <-> H+ (s_0796) + spermidine (s_1439) | cytoplasm | - | AGP2 [YBR132C] or DUR3 [YHL016C] or GAP1 [YKR039W] or TPO1 [YLL028W] or TPO4 [YOR273C] or SAM3 [YPL274W] | -
spermine transport | H+ (s_0794) + spermine (s_1443) <-> H+ (s_0796) + spermine (s_1442) | cytoplasm | - | TPO2 [YGR138C] or TPO1 [YLL028W] or TPO4 [YOR273C] or TPO3 [YPR156C] | -
sulfate uniport | sulphate (s_1468) -> sulphate (s_1467) | cytoplasm | - | SUL1 [YBR294W] or SUL2 [YLR092W] | -
taurine transport | taurine (s_1471) <-> taurine (s_1472) | cytoplasm | - | - | -
thiamine transport | H+ (s_0796) + thiamine (s_1490) -> H+ (s_0794) + thiamine (s_1489) | cytoplasm | - | THI7 [YLR237W] or NRT1 [YOR071C] or THI72 [YOR192C] | -
urea transport | 2 H+ (s_0796) + urea (s_1553) <-> 2 H+ (s_0794) + urea (s_1552) | cytoplasm | - | DUR3 [YHL016C] | -
water diffusion | H2O (s_0805) <-> H2O (s_0803) | cytoplasm | - | AQY2 [YLL052C] or AQY1 [YPR192W] | -
2-isopropylmalate transport | 2-isopropylmalate (s_0162) <-> 2-isopropylmalate (s_0163) | cytoplasm | - | - | -
2-methyl-1-butanol transport | 2-methylbutanol (s_0169) <-> 2-methylbutanol (s_0170) | cytoplasm | - | - | -
2-methylbutanal transport | 2-methylbutanal (s_0166) <-> 2-methylbutanal (s_0167) | cytoplasm | - | - | -
2-methylpropanal transport | isobutyraldehyde (s_0937) <-> isobutyraldehyde (s_0938) | cytoplasm | - | - | -
2-phenylethanol transport | 2-phenylethanol (s_0186) <-> 2-phenylethanol (s_0185) | cytoplasm | - | - | -
3-methyl-oxopentanoate trasport | (S)-3-methyl-2-oxopentanoate (s_0058) <-> (S)-3-methyl-2-oxopentanoate (s_0056) | cytoplasm | - | - | -
3-methylbutanal transport | 3-methylbutanal (s_0234) <-> 3-methylbutanal (s_0235) | cytoplasm | - | - | -
4-aminobenzoate transport | 4-aminobenzoate (s_0271) <-> 4-aminobenzoate (s_0272) | cytoplasm | - | - | -
7,8-diaminononanoate transport | 7,8-diaminononanoate (s_0342) <-> 7,8-diaminononanoate (s_0341) | cytoplasm | - | - | -
acetaldehyde transport | acetaldehyde (s_0360) <-> acetaldehyde (s_0359) | cytoplasm | - | - | -
citrate transport | citrate (s_0523) <-> citrate (s_0522) | cytoplasm | - | - | -
CO2 transport | CO2 (s_0456) <-> CO2 (s_0458) | cytoplasm | - | - | -
D-glucosamine 6-phosphate uniport | alpha-D-glucosamine 6-phosphate (s_0413) <-> alpha-D-glucosamine 6-phosphate (s_0412) | cytoplasm | - | - | -
deoxyadenosine transport | 2'-deoxyadenosine (s_0133) -> 2'-deoxyadenosine (s_0132) | cytoplasm | - | - | -
deoxycytidine transport | deoxycytidine (s_0611) -> deoxycytidine (s_0610) | cytoplasm | - | - | -
deoxyguanosine transport | 2'-deoxyguanosine (s_0135) -> 2'-deoxyguanosine (s_0134) | cytoplasm | - | - | -
deoxyinosine transport | 2'-deoxyinosine (s_0137) -> 2'-deoxyinosine (s_0136) | cytoplasm | - | - | -
dTTP uniport | dTTP (s_0651) <-> dTTP (s_0650) | cytoplasm | - | - | -
ethanol transport | ethanol (s_0680) <-> ethanol (s_0681) | cytoplasm | - | - | -
myristate (n-C14:0) transport | myristate (s_1163) <-> myristate (s_1161) | cytoplasm | - | - | -
formate transport | fumarate (s_0726) <-> fumarate (s_0725) | cytoplasm | - | - | -
glycoaldehyde transport | glycolaldehyde (s_0776) <-> glycolaldehyde (s_0775) | cytoplasm | - | - | -
guanosine transport | guanosine (s_0791) -> guanosine (s_0790) | cytoplasm | - | - | -
H+ diffusion | H+ (s_0796) -> H+ (s_0794) | cytoplasm | - | - | -
hexadecanoate (n-C16:0) transport | palmitate (s_1288) <-> palmitate (s_1286) | cytoplasm | - | FAT1 [YBR041W] | -
hexadecenoate (n-C16:1) transport | palmitoleate (s_1295) <-> palmitoleate (s_1293) | cytoplasm | - | FAT1 [YBR041W] | -
hypoxanthine transport | hypoxanthine (s_0844) <-> hypoxanthine (s_0843) | cytoplasm | - | - | -
indole-3-acetaldehyde transport | indol-3-ylacetaldehyde (s_0850) <-> indol-3-ylacetaldehyde (s_0851) | cytoplasm | - | - | -
inosine transport | inosine (s_0857) -> inosine (s_0856) | cytoplasm | - | - | -
isoamyl alcohol transport | isoamylol (s_0929) <-> isoamylol (s_0930) | cytoplasm | - | - | -
isobutyl alcohol transport | isobutanol (s_0932) <-> isobutanol (s_0933) | cytoplasm | - | - | -
L-arabinitol transport | L-arabinitol (s_0962) <-> L-arabinitol (s_0961) | cytoplasm | - | - | -
L-homoserine transport | L-homoserine (s_1015) <-> L-homoserine (s_1014) | cytoplasm | - | - | -
L-malate transport | (S)-malate (s_0067) <-> (S)-malate (s_0066) | cytoplasm | - | - | -
alpha-ketoglutarate/malate transporter | (S)-malate (s_0067) + 2-oxoglutarate (s_0180) <-> (S)-malate (s_0066) + 2-oxoglutarate (s_0181) | cytoplasm | - | - | -
2-oxoglutarate transport | 2-oxoglutarate (s_0181) <-> 2-oxoglutarate (s_0180) | cytoplasm | - | - | -
L-sorbose transport | L-sorbose (s_1044) <-> L-sorbose (s_1043) | cytoplasm | - | HXT15 [YDL245C] or HXT7 [YDR342C] or HXT6 [YDR343C] or HXT3 [YDR345C] or HXT13 [YEL069C] or HXT10 [YFL011W] or HXT4 [YHR092C] or HXT5 [YHR096C] or HXT8 [YJL214W] or HXT9 [YJL219W] or HXT16 [YJR158W] or HXT17 [YNR072W] or HXT11 [YOL156W] | -
NMN transport | NMN (s_1225) -> NMN (s_1224) | cytoplasm | - | - | -
O2 transport | oxygen (s_1277) <-> oxygen (s_1275) | cytoplasm | - | - | -
octadecanoate (n-C18:0) transport | stearate (s_1450) <-> stearate (s_1449) | cytoplasm | - | FAT1 [YBR041W] | -
oxaloacetate transport | oxaloacetate (s_1271) <-> oxaloacetate (s_1272) | cytoplasm | - | - | -
oxidized glutathione uniport | glutathione disulfide (s_0755) -> glutathione disulfide (s_0754) | cytoplasm | - | OPT1 [YJL212C] | -
PAP uniport | adenosine 3',5'-bismonophosphate (s_0391) <-> adenosine 3',5'-bismonophosphate (s_0390) | cytoplasm | - | - | -
phenylacetaldehyde transport | phenylacetaldehyde (s_1318) <-> phenylacetaldehyde (s_1319) | cytoplasm | - | - | -
succinate transport | succinate (s_1459) <-> succinate (s_1458) | cytoplasm | - | - | -
thymidine transport | thymidine (s_1494) <-> thymidine (s_1493) | cytoplasm | - | - | -
tryptophol transport | tryptophol (s_1529) <-> tryptophol (s_1530) | cytoplasm | - | - | -
xanthine transport | 9H-xanthine (s_0358) <-> 9H-xanthine (s_0357) | cytoplasm | - | - | -
xanthosine transport | xanthosine (s_1564) -> xanthosine (s_1563) | cytoplasm | - | - | -
14-demethyllanosterol transport | 14-demethyllanosterol (s_2766) <-> 14-demethyllanosterol (s_0122) | cytoplasm | - | - | -
ergosta-5,7,22,24(28)-tetraen-3beta-ol transport | ergosta-5,7,22,24(28)-tetraen-3beta-ol (s_2768) <-> ergosta-5,7,22,24(28)-tetraen-3beta-ol (s_0662) | cytoplasm | - | - | -
octanoate (n-C8:0) transport | octanoate (s_1250) <-> octanoate (s_1248) | cytoplasm | - | - | -
decanoate (n-C10:0) transport | decanoate (s_0597) <-> decanoate (s_0595) | cytoplasm | - | - | -
laurate (n-C12:0) transport | laurate (s_1067) <-> laurate (s_1065) | cytoplasm | - | FAT1 [YBR041W] | -
octadecenoate (n-C18:1) transport | oleate (s_2826) <-> oleate (s_1260) | cytoplasm | - | FAT1 [YBR041W] | -
Broad-range acid phosphatase DET1 (EC 3.1.3.-) (Decreased ergosterol transport protein 1) | ATP + H2O + sterols <-> ADP + H+ + phosphate + sterols | cytoplasm | - | DET1 [YDR051C] or YOL075C | -
glycerol 2-phosphate(2-) transport | glycerol 2-phosphate(2-) (s_4063) <-> glycerol 2-phosphate(2-) (s_4062) | cytoplasm | - | - | -
L-Threonine phosphate transport in via proton symport | H+ (s_0796) + O-phospho-L-threonine (s_4065) <-> H+ (s_0794) + O-phospho-L-threonine (s_4064) | cytoplasm | - | - | -
Guanosine transport via proton symport | H+ (s_0796) + guanosine 2'-monophosphate (s_4067) <-> H+ (s_0794) + guanosine 2'-monophosphate (s_4066) | cytoplasm | - | - | -
Guanosine transport via proton symport(for 3'-GMP) | H+ (s_0796) + 3'-GMP (s_4069) <-> H+ (s_0794) + 3'-GMP (s_4068) | cytoplasm | - | - | -
2-Phosphoglycolate transport in/out via proton symport | H+ (s_0796) + 2-phosphoglycolate (s_4070) <-> H+ (s_0794) + 2-phosphoglycolate (s_4071) | cytoplasm | - | - | -
cysteamine S-phosphate transport via proton symport | cysteamine S-phosphate (s_4075) <-> cysteamine S-phosphate (s_4072) | cytoplasm | - | - | -
2-aminobutyrate transport | H+ (s_0796) + 2-aminobutanoate (s_4080) <-> H+ (s_0794) + 2-aminobutanoate (s_4079) | cytoplasm | - | - | -
Uridine 2'-phosphate transport in via proton symport | H+ (s_0796) + uridine 2'-phosphate (s_4082) <-> H+ (s_0794) + uridine 2'-phosphate (s_4081) | cytoplasm | - | - | -
3'-UMP transport in via proton symport | H+ (s_0796) + 3'-UMP (s_4084) <-> H+ (s_0794) + 3'-UMP (s_4083) | cytoplasm | - | - | -
Gly-Met transport via proton symport | H+ (s_0796) + Gly-Met (s_4085) <-> H+ (s_0794) + Gly-Met (s_4086) | cytoplasm | - | DAL5 [YJR152W] or PTR2 [YKR093W] | -
N-phosphocreatine transport | H+ (s_0796) + N-phosphocreatine (s_4090) <-> H+ (s_0794) + N-phosphocreatine (s_4088) | cytoplasm | - | - | -
creatinine transport | H+ (s_0796) + creatinine (s_4091) <-> H+ (s_0794) + creatinine (s_4089) | cytoplasm | - | - | -
L-arginine phosphate transport in/out via proton symport | H+ (s_0796) + N(omega)-phospho-L-arginine (s_4093) <-> H+ (s_0794) + N(omega)-phospho-L-arginine (s_4092) | cytoplasm | - | - | -
Tripolyphosphate transport in via proton symport | H+ (s_0796) + triphosphate (s_4099) <-> H+ (s_0794) + triphosphate (s_4098) | cytoplasm | - | - | -
Cytidine- 2'- Monophosphate transport in via proton symport | H+ (s_0796) + cytidine 2'-phosphate (s_4101) <-> H+ (s_0794) + cytidine 2'-phosphate (s_4100) | cytoplasm | - | - | -
2',3'-Cyclic UMP transport in via proton symport | H+ (s_0796) + 2',3'-cyclic UMP (s_4103) <-> H+ (s_0794) + 2',3'-cyclic UMP (s_4102) | cytoplasm | - | - | -
3-Sulfino-L-alanine transport via proton antiport | H+ (s_0796) + 3-sulfino-L-alanine (s_4105) <-> H+ (s_0794) + 3-sulfino-L-alanine (s_4104) | cytoplasm | - | - | -
3AMP transport via diffusion (extracellular to periplasm) | 3'-AMP (s_4107) <-> 3'-AMP (s_4106) | cytoplasm | - | - | -
Palatinose transport in via proton symport | H+ (s_0796) + 6-O-alpha-D-glucopyranosyl-D-fructofuranose (s_4109) <-> H+ (s_0794) + 6-O-alpha-D-glucopyranosyl-D-fructofuranose (s_4108) | cytoplasm | - | - | -
Acetylcysteine transport via proton symport | H+ (s_0796) + N-acetyl-L-cysteine (s_4111) <-> H+ (s_0794) + N-acetyl-L-cysteine (s_4110) | cytoplasm | - | - | -
etrathionate transport via diffusion | tetrathionate (s_4114) <-> tetrathionate (s_4112) | cytoplasm | - | - | -
5-Dehydro-D-gluconate transport via proton symport | H+ (s_0796) + 5-dehydro-D-gluconate (s_4118) <-> H+ (s_0794) + 5-dehydro-D-gluconate (s_4117) | cytoplasm | - | - | -
ala-L-asp-L transport via proton symport | H+ (s_0796) + Ala-Asp (s_4119) <-> H+ (s_0794) + Ala-Asp (s_4120) | cytoplasm | - | DAL5 [YJR152W] or PTR2 [YKR093W] | -
2',3'-Cyclic CMP transport in via proton symport | H+ (s_0796) + 2',3'-cyclic CMP (s_4127) <-> H+ (s_0794) + 2',3'-cyclic CMP (s_4126) | cytoplasm | - | - | -
Methanol diffusion | methanol (s_4123) -> methanol (s_4124) | cytoplasm | - | - | -
alpha-Methyl-D-glucoside transport via proton symport | H+ (s_0796) + methyl alpha-D-glucopyranoside (s_4125) <-> H+ (s_0794) + methyl alpha-D-glucopyranoside (s_4122) | cytoplasm | - | - | -
D-tagatose uptake via diffusion | D-tagatose (s_4130) <-> D-tagatose (s_4128) | cytoplasm | - | HXT15 [YDL245C] or HXT7 [YDR342C] or HXT6 [YDR343C] or HXT3 [YDR345C] or HXT13 [YEL069C] or HXT10 [YFL011W] or HXT4 [YHR092C] or HXT1 [YHR094C] or HXT5 [YHR096C] or HXT8 [YJL214W] or HXT9 [YJL219W] or HXT16 [YJR158W] or HXT2 [YMR011W] or HXT17 [YNR072W] or HXT11 [YOL156W] | -
Ala-Gln transport via proton symport | H+ (s_0796) + Ala-Gln (s_4034) <-> H+ (s_0794) + Ala-Gln (s_4035) | cytoplasm | - | DAL5 [YJR152W] or PTR2 [YKR093W] | -
Ala-Thr transport via proton symport (extracellular to cytosol) | H+ (s_0796) + Ala-Thr (s_4040) <-> H+ (s_0794) + Ala-Thr (s_4041) | cytoplasm | - | DAL5 [YJR152W] or PTR2 [YKR093W] | -
Gly-Asn transport via proton symport (extracellular to cytosol) | H+ (s_0796) + Gly-Asn (s_4053) <-> H+ (s_0794) + Gly-Asn (s_4054) | cytoplasm | - | DAL5 [YJR152W] or PTR2 [YKR093W] | -
glycerol 1-phosphate transport | glycerol 1-phosphate (s_4049) <-> glycerol 1-phosphate (s_4048) | cytoplasm | - | - | -
D-O-Phosphoserine transport in/out via proton symport | H+ (s_0796) + O-phosphonatooxy-D-serine(2-) (s_4078) <-> H+ (s_0794) + O-phosphonatooxy-D-serine(2-) (s_4077) | cytoplasm | - | - | -
L-alanyl-L-glutamate transport in via proton symport | H+ (s_0796) + Ala-Glu (s_4037) <-> H+ (s_0794) + Ala-Glu (s_4038) | cytoplasm | - | DAL5 [YJR152W] or PTR2 [YKR093W] | -
L-Cysteate transport via proton symport | H+ (s_0796) + L-cysteate (s_4139) <-> H+ (s_0794) + L-cysteate (s_4138) | cytoplasm | - | - | -
2-Hydroxyethanesulfonate transport via proton symport | H+ (s_0796) + 2-hydroxyethane-1-sulfonate (s_4116) <-> H+ (s_0794) + 2-hydroxyethane-1-sulfonate (s_4115) | cytoplasm | - | - | -
3-Oxalomalate transport via proton symport | H+ (s_0796) + 3-oxalomalate(3-) (s_4137) <-> H+ (s_0794) + 3-oxalomalate(3-) (s_4136) | cytoplasm | - | - | -
Gly-Gln transport via proton symport | H+ (s_0796) + Gly-Gln (s_4056) <-> H+ (s_0794) + Gly-Gln (s_4057) | cytoplasm | - | DAL5 [YJR152W] or PTR2 [YKR093W] | -
N-Acetylmethionine transport via proton symport | H+ (s_0796) + N(alpha)-acetyl-L-methionine (s_4135) <-> H+ (s_0794) + N(alpha)-acetyl-L-methionine (s_4134) | cytoplasm | - | - | -
Phosphotyrosine transport via proton symport | H+ (s_0796) + O(4)-phospho-L-tyrosine (s_4097) <-> H+ (s_0794) + O(4)-phospho-L-tyrosine (s_4096) | cytoplasm | - | - | -
Ala-His transport via proton symport | H+ (s_0796) + Ala-His (s_4050) <-> H+ (s_0794) + Ala-His (s_4051) | cytoplasm | - | DAL5 [YJR152W] or PTR2 [YKR093W] | -
thymidine 3-monophosphate transport | thymidine 3'-monophosphate (s_4045) <-> thymidine 3'-monophosphate (s_4044) | cytoplasm | - | - | -
thymidine 5-monophosphate transport | thymidine 5'-monophosphate (s_4047) <-> thymidine 5'-monophosphate (s_4046) | cytoplasm | - | - | -
Gly-Glu transport via proton symport (extracellular to cytosol) | H+ (s_0796) + Gly-Glu (s_4059) <-> H+ (s_0794) + Gly-Glu (s_4060) | cytoplasm | - | DAL5 [YJR152W] or PTR2 [YKR093W] | -
23cGMP transport via diffusion (extracellular to periplasm) | 2',3'-cyclic GMP (s_4095) <-> 2',3'-cyclic GMP (s_4094) | cytoplasm | - | - | -
D-Glycerate 2-phosphate transport in/out via proton symport | H+ (s_0796) + 2-phospho-D-glyceric acid (s_4141) <-> 2-phospho-D-glyceric acid (s_0188) + H+ (s_0794) | cytoplasm | - | - | -
3-Phospho-D-glycerate transport in/out via proton symport | H+ (s_0796) + 3-phosphonato-D-glycerate(3-) (s_4142) <-> 3-phosphonato-D-glycerate(3-) (s_0260) + H+ (s_0794) | cytoplasm | - | - | -
D-glucose 1-phosphate transport via diffusion | D-glucose 1-phosphate (s_4145) <-> D-glucose 1-phosphate (s_0567) | cytoplasm | - | - | -
carbamoyl phosphate nuclear transport via diffusion | carbamoyl phosphate (s_4146) <-> carbamoyl phosphate (s_0455) | cytoplasm | - | - | -
Met-Ala transport via proton symport (extracellular to cytosol) | H+ (s_0796) + Met-Ala (s_4143) <-> H+ (s_0794) + Met-Ala (s_4144) | cytoplasm | - | DAL5 [YJR152W] or PTR2 [YKR093W] | -
O-Phospho-L-serine transport in via proton symport | H+ (s_0796) + 3-phospho-serine (s_4147) <-> 3-phospho-serine (s_0259) + H+ (s_0794) | cytoplasm | - | - | -
GMP transport via proton symport | H+ (s_0796) + GMP (s_4148) <-> GMP (s_0782) + H+ (s_0794) | cytoplasm | - | - | -
myo-inositol phosphate transport via diffusion (extracellular to periplasm) | myo-inositol hexakisphosphate (s_4149) <-> myo-inositol hexakisphosphate (s_1158) | cytoplasm | - | - | -
D-glucose 6-phosphate transport | D-glucose 6-phosphate (s_4150) <-> D-glucose 6-phosphate (s_0568) | cytoplasm | - | - | -
UMP transport | UMP (s_4151) <-> UMP (s_1545) | cytoplasm | - | - | -
Phosphoenolpyruvate transport in via proton symport | H+ (s_0796) + phosphoenolpyruvate (s_4152) <-> H+ (s_0794) + phosphoenolpyruvate (s_1360) | cytoplasm | - | - | -
Mannose 6-phosphate transport via diffusion (extracellular to periplasm) | D-mannose 6-phosphate (s_4153) <-> D-mannose 6-phosphate (s_0574) | cytoplasm | - | - | -
O-Phosphoryl-Ethanolamine transport in via proton symport | H+ (s_0796) + O-phosphoethanolamine (s_4154) <-> H+ (s_0794) + O-phosphoethanolamine (s_1239) | cytoplasm | - | DNF2 [YDR093W] | -
6-Phospho-D-gluconate transport in/out via proton symport | H+ (s_0796) + 6-phospho-D-gluconate (s_4155) <-> 6-phospho-D-gluconate (s_0340) + H+ (s_0794) | cytoplasm | - | - | -
MAN1P transport in/out via proton symport | H+ (s_0796) + D-mannose 1-phosphate (s_4156) <-> D-mannose 1-phosphate (s_0573) + H+ (s_0794) | cytoplasm | - | - | -
Pyrophosphate transport in via proton symport | 2 H+ (s_0796) + diphosphate (s_4157) <-> diphosphate (s_0633) + 2 H+ (s_0794) | cytoplasm | - | - | -
Choline phosphate intracellular transport | choline phosphate (s_4158) <-> choline phosphate (s_0514) | cytoplasm | - | - | -
thiosulfate transport | thiosulfate (s_4159) <-> thiosulfate (s_4113) | cytoplasm | - | - | -
AMP transport in/out via proton symport | H+ (s_0796) + AMP (s_4160) <-> AMP (s_0423) + H+ (s_0794) | cytoplasm | - | - | -
23cAMP transport via diffusion (extracellular to periplasm) | 2',3'-cyclic AMP (s_4161) <-> 2',3'-cyclic AMP (s_0131) | cytoplasm | - | - | -
Adenosine- 2'-Monophosphate transport in via proton symport | H+ (s_0796) + adenosine 2'-phosphate (s_4162) <-> adenosine 2'-phosphate (s_0389) + H+ (s_0794) | cytoplasm | - | - | -
CMP transport in/out via proton symport | H+ (s_0796) + CMP (s_4163) <-> CMP (s_0526) + H+ (s_0794) | cytoplasm | - | - | -
D-glucosamine transport via diffusion (extracellular to periplasm) | D-Glucosamine (s_4164) <-> D-Glucosamine (s_3953) | cytoplasm | - | - | -
Dihydroxyacetone transport via facilitated diffusion | glycerone (s_4167) <-> glycerone (s_0771) | cytoplasm | - | - | -
Ala-Leu transport via proton symport (extracellular to cytosol) | H+ (s_0796) + Ala-Leu (s_4168) <-> H+ (s_0794) + Ala-Leu (s_4169) | cytoplasm | - | DAL5 [YJR152W] or PTR2 [YKR093W] | -
L-alanylglycine transport via proton antiport | H+ (s_0796) + Ala-Gly (s_4170) <-> H+ (s_0794) + Ala-Gly (s_4171) | cytoplasm | - | DAL5 [YJR152W] or PTR2 [YKR093W] | -
N-acetyl-L-glutamate transport | N-acetyl-L-glutamate (s_4172) <-> N-acetyl-L-glutamate (s_4173) | cytoplasm | - | - | -
Lipoamide transport via proton symport | H+ (s_0796) + lipoamide (s_4174) <-> H+ (s_0794) + lipoamide (s_4175) | cytoplasm | - | - | -
L-methionine S-oxide transport via diffusion (extracellular) | L-Methionine S-oxide (s_4176) <-> L-Methionine S-oxide (s_3837) | cytoplasm | - | - | -
Cysteamine transport via proton antiport | H+ (s_0796) + cysteamine (s_4074) <-> H+ (s_0794) + cysteamine (s_4073) | cytoplasm | - | - | -
Ca(2+) transport | H+ (s_0796) + Ca(2+) (s_4199) <-> H+ (s_0794) + Ca(2+) (s_3880) | cytoplasm | - | SMF1 [YOL122C] | -
chloride transport | chloride (s_4200) <-> chloride (s_3778) | cytoplasm | - | BOR1 [YNL275W] | -
Cu2(+) transport | H+ (s_0796) + Cu2(+) (s_4201) <-> H+ (s_0794) + Cu2(+) (s_4019) | cytoplasm | - | SMF1 [YOL122C] | -
Mn(2+) transport | H+ (s_0796) + Mn(2+) (s_4202) <-> H+ (s_0794) + Mn(2+) (s_3801) | cytoplasm | - | ALR1 [YOL130W] | -
Zn(2+) transport | H+ (s_0796) + Zn(2+) (s_4203) <-> H+ (s_0794) + Zn(2+) (s_3822) | cytoplasm | - | ZRT1 [YGL255W] or ZRT2 [YLR130C] | -
Mg(2+) transport | H+ (s_0796) + Mg(2+) (s_4204) <-> H+ (s_0794) + Mg(2+) (s_4013) | cytoplasm | - | HIP1 [YGR191W] or ALR1 [YOL130W] | -
ethyl hexanoate transport | ethyl hexanoate (s_4221) <-> ethyl hexanoate (s_4226) | cytoplasm | - | - | -
ethyl octanoate transport | ethyl octanoate (s_4222) <-> ethyl octanoate (s_4227) | cytoplasm | - | - | -
ethyl butanoate transport | ethyl butanoate (s_4223) <-> ethyl butanoate (s_4228) | cytoplasm | - | - | -
hexyl acetate transport | hexyl acetate (s_4224) -> hexyl acetate (s_4229) | cytoplasm | - | - | -
ethyl decanoate transport | ethyl decanoate (s_4225) -> ethyl decanoate (s_4230) | cytoplasm | - | - | -
propanal transport, cytosol | propanal (s_4232) <-> propanal (s_4236) | cytoplasm | - | - | -
1-propyl alcohol transport, cytosol | propanol (s_4233) <-> propanol (s_4237) | cytoplasm | - | - | -
methional transport, cytosol | methional (s_4238) <-> methional (s_4242) | cytoplasm | - | - | -
methionol transport, cytosol | methionol (s_4239) <-> methionol (s_4243) | cytoplasm | - | - | -
(4-hydroxyphenyl)acetaldehyde transport, cytosol | (4-hydroxyphenyl)acetaldehyde (s_4244) <-> (4-hydroxyphenyl)acetaldehyde (s_4248) | cytoplasm | - | - | -
tyrosol transport, cytosol | tyrosol (s_4245) <-> tyrosol (s_4249) | cytoplasm | - | - | -
tyrosyl acetate transport | tyrosyl acetate (s_4254) -> tyrosyl acetate (s_4255) | cytoplasm | - | - | -
methionyl acetate transport | methionyl acetate (s_4256) -> methionyl acetate (s_4257) | cytoplasm | - | - | -
propyl acetate transport | propyl acetate (s_4258) -> propyl acetate (s_4259) | cytoplasm | - | - | -
ethyl-(2S)-lactate transport | ethyl (2S)-lactate (s_4271) <-> ethyl (2S)-lactate (s_4270) | cytoplasm | - | - | -
ethyl-(2R)-lactate transport | ethyl (2R)-lactate (s_4273) <-> ethyl (2R)-lactate (s_4272) | cytoplasm | - | - | -
diethyl-succinate transport | diethyl succinate (s_4274) <-> diethyl succinate (s_4275) | cytoplasm | - | - | -
monoethyl-succinate transport | monoethyl succinate (s_4276) <-> monoethyl succinate (s_4277) | cytoplasm | - | - | -
ethyl-benzoate transport | ethyl benzoate (s_4278) <-> ethyl benzoate (s_4279) | cytoplasm | - | - | -
ethyl-pyruvate transport | ethyl pyruvate (s_4280) <-> ethyl pyruvate (s_4281) | cytoplasm | - | - | -
benzyl-acetate transport | benzyl acetate (s_4288) <-> benzyl acetate (s_4289) | cytoplasm | - | - | -
ethyl-isobutyrate transport | ethyl isobutyrate (s_4286) <-> ethyl isobutyrate (s_4287) | cytoplasm | - | - | -
ethyl-2-methylbutyrate transport | ethyl 2-methylbutyrate (s_4283) <-> ethyl 2-methylbutyrate (s_4284) | cytoplasm | - | - | -